Thiazole Biosynthesis I (SMP0469681)

Organism: Chlamydia trachomatis D/UW-3/CX
Category: Metabolite Pathway / Metabolic
Propagated by homology from SMP0002055

Description
This pathway demonstrate the biosynthesis of thiazole moiety in E.coli K-12 strain and Salmonella enterica serovar Typhimurium. L-Tyrosine is generated from tyrosine biosynthesis. With S-Adenosylmethionine and NADPH, L-Tyrosine can be catalyzed into four different small molecules: 4-methylcatechol, dehydroglycine, 5'-deoxyadenosine and L-methionine as well as NADP by dehydroglycine synthase (encoded by thiH gene). Meanwhile, 1-deoxyxylulose-5-phosphate synthase (encoded by dxs gene) catalyzes pyruvic acid and D-Glyceraldehyde 3-phosphate into 1-Deoxy-D-xylulose 5-phosphate. The final reaction of the pathway is facilitated by thiazole synthase (encoded by thiG and thiH), which require a thiocarboxy-[ThiS-Protein], 1-deoxy-D-xylulose 5-phosphate and 2-iminoacetate to form 2-((2R,5Z)-2-Carboxy-4-methylthiazol-5(2H)-ylidene)ethyl phosphate for Thiamin Diphosphate Biosynthesis, as well as a ThiS sulfur-carrier protein and water.